A KEGG organism pathway
Organism: Thermoanaerobacterium saccharolyticum (Prokaryotes > Bacteria > Clostridia > Thermoanaerobacterium) (part 2 of 5)
Projected from a reference pathway through KEGG orthologs, so not all of it need apply to this organism.

Reaction sequence 21
Step 2: alpha-Isopropylmalate => (2R,3S)-3-Isopropylmalate. alpha-Isopropylmalate <=> 2-Isopropylmaleate + H2O (R03968, EC 4.2.1.33). Catalysed by 3-isopropylmalate/(R)-2-methylmalate dehydratase large subunit: Tsac_0566; 3-isopropylmalate/(R)-2-methylmalate dehydratase small subunit: Tsac_0567. Then: (2R,3S)-3-Isopropylmalate <=> 2-Isopropylmaleate + H2O (R04001, EC 4.2.1.33). Catalysed by 3-isopropylmalate/(R)-2-methylmalate dehydratase large subunit: Tsac_0566; 3-isopropylmalate/(R)-2-methylmalate dehydratase small subunit: Tsac_0567.
Step 3: (2R,3S)-3-Isopropylmalate <=> 4-Methyl-2-oxopentanoate. (2R,3S)-3-Isopropylmalate + NAD+ <=> (2S)-2-Isopropyl-3-oxosuccinate + NADH + H+ (R04426, EC 1.1.1.85). Catalysed by 3-isopropylmalate dehydrogenase: Tsac_0568. Then: 4-Methyl-2-oxopentanoate + CO2 <=> (2S)-2-Isopropyl-3-oxosuccinate (R01652). Non-enzymatic.

Reaction sequence 22 (genes listed for only part of it)
Step 1: Pyruvate + Thiamin diphosphate => 2-(alpha-Hydroxyethyl)thiamine diphosphate. Pyruvate + Thiamin diphosphate <=> 2-(alpha-Hydroxyethyl)thiamine diphosphate + CO2 (R00014, EC 2.2.1.6). Catalysed by acetolactate synthase I/II/III large subunit: Tsac_0570; acetolactate synthase I/III small subunit: Tsac_0563.
Step 2: 2-(alpha-Hydroxyethyl)thiamine diphosphate + Enzyme N6-(lipoyl)lysine => [Dihydrolipoyllysine-residue acetyltransferase] S-acetyldihydrolipoyllysine + Thiamin diphosphate. Reaction R03270. No gene is listed for this step.
Step 3: [Dihydrolipoyllysine-residue acetyltransferase] S-acetyldihydrolipoyllysine => Acetyl-CoA + Enzyme N6-(dihydrolipoyl)lysine. Reaction R02569. No gene is listed for this step.
- Alternative to steps 1-3: Pyruvate <=> Acetyl-CoA. Pyruvate + CoA + NAD+ <=> Acetyl-CoA + CO2 + NADH + H+ (R00209, EC 1.2.1.104). Catalysed by dihydrolipoyl dehydrogenase: Tsac_2347. Alternatively: 2 Reduced ferredoxin + Acetyl-CoA + CO2 + 2 H+ <=> 2 Oxidized ferredoxin + Pyruvate + CoA (R01196, EC 1.2.7.1, 1.2.7.11). Catalysed by 2-oxoglutarate/2-oxoacid ferredoxin oxidoreductase subunit alpha: Tsac_0380, Tsac_1065, Tsac_2162, Tsac_2179; 2-oxoglutarate/2-oxoacid ferredoxin oxidoreductase subunit beta: Tsac_0381, Tsac_1066, Tsac_2161, Tsac_2178; pyruvate-ferredoxin/flavodoxin oxidoreductase: Tsac_0046, Tsac_0915. Alternatively: Pyruvate + CoA + Oxidized flavodoxin <=> Acetyl-CoA + CO2 + Reduced flavodoxin (R10866, EC 1.2.8.1). Catalysed by pyruvate-ferredoxin/flavodoxin oxidoreductase: Tsac_0046, Tsac_0915.
Step 4: Enzyme N6-(dihydrolipoyl)lysine <=> Enzyme N6-(lipoyl)lysine. Enzyme N6-(dihydrolipoyl)lysine + NAD+ <=> Enzyme N6-(lipoyl)lysine + NADH + H+ (R07618, EC 1.8.1.4). Catalysed by dihydrolipoyl dehydrogenase: Tsac_2347.

Reaction sequence 23
Step 1: 5-(2-Hydroxyethyl)-4-methylthiazole <=> 4-Methyl-5-(2-phosphooxyethyl)thiazole. ATP + 5-(2-Hydroxyethyl)-4-methylthiazole <=> ADP + 4-Methyl-5-(2-phosphooxyethyl)thiazole (R04448, EC 2.7.1.50). Catalysed by hydroxyethylthiazole kinase: Tsac_2246.
Step 2: New starting compound: 4-Amino-5-hydroxymethyl-2-methylpyrimidine <=> 4-Amino-2-methyl-5-(phosphooxymethyl)pyrimidine. ATP + 4-Amino-5-hydroxymethyl-2-methylpyrimidine <=> ADP + 4-Amino-2-methyl-5-(phosphooxymethyl)pyrimidine (R03471, EC 2.7.1.49). Catalysed by hydroxymethylpyrimidine/phosphomethylpyrimidine kinase: Tsac_2248.
Step 3: 4-Amino-2-methyl-5-(phosphooxymethyl)pyrimidine <=> 4-Amino-5-hydroxymethyl-2-methylpyrimidine diphosphate. ATP + 4-Amino-2-methyl-5-(phosphooxymethyl)pyrimidine <=> ADP + 4-Amino-5-hydroxymethyl-2-methylpyrimidine diphosphate (R04509, EC 2.7.4.7). Catalysed by hydroxymethylpyrimidine/phosphomethylpyrimidine kinase: Tsac_2248.
Step 4: 4-Amino-5-hydroxymethyl-2-methylpyrimidine diphosphate + 4-Methyl-5-(2-phosphooxyethyl)thiazole <=> Thiamin monophosphate. 4-Amino-5-hydroxymethyl-2-methylpyrimidine diphosphate + 4-Methyl-5-(2-phosphooxyethyl)thiazole <=> Diphosphate + Thiamin monophosphate (R03223, EC 2.5.1.3). Catalysed by thiamine-phosphate pyrophosphorylase: Tsac_2245.

Reaction sequence 24
Step 1: L-Glutamate <=> L-Glutamyl 5-phosphate. ATP + L-Glutamate <=> ADP + L-Glutamyl 5-phosphate (R00239, EC 2.7.2.11). Catalysed by glutamate 5-kinase: Tsac_1944.
Step 2: L-Glutamyl 5-phosphate <=> L-Glutamate 5-semialdehyde. L-Glutamate 5-semialdehyde + Orthophosphate + NADP+ <=> L-Glutamyl 5-phosphate + NADPH + H+ (R03313, EC 1.2.1.41). Catalysed by glutamate-5-semialdehyde dehydrogenase: Tsac_1943.
Step 3: L-Glutamate 5-semialdehyde <=> (S)-1-Pyrroline-5-carboxylate. L-Glutamate 5-semialdehyde <=> (S)-1-Pyrroline-5-carboxylate + H2O (R03314). Non-enzymatic.
Step 4: (S)-1-Pyrroline-5-carboxylate <=> L-Proline. L-Proline + NADP+ <=> (S)-1-Pyrroline-5-carboxylate + NADPH + H+ (R01251, EC 1.5.1.2). Catalysed by pyrroline-5-carboxylate reductase: Tsac_1865.

Reaction sequence 25
Step 1: alpha-D-Glucose <=> alpha-D-Glucose 6-phosphate. Reaction R01786 (Tsac_0634, Tsac_1255, Tsac_2297), as in step 1 of reaction sequence 3.
Step 2: alpha-D-Glucose 6-phosphate <=> D-Glucose 1-phosphate. D-Glucose 1-phosphate <=> alpha-D-Glucose 6-phosphate (R00959, EC 5.4.2.2). Catalysed by phosphomannomutase / phosphoglucomutase: Tsac_1474.
Step 3: D-Glucose 1-phosphate <=> UDP-glucose. UTP + D-Glucose 1-phosphate <=> Diphosphate + UDP-glucose (R00289, EC 2.7.7.9). Catalysed by UTP--glucose-1-phosphate uridylyltransferase: Tsac_1476, Tsac_2540.

Reaction sequence 26
Step 1: Carbamoyl phosphate + L-Ornithine <=> L-Citrulline. Carbamoyl phosphate + L-Ornithine <=> Orthophosphate + L-Citrulline (R01398, EC 2.1.3.3). Catalysed by ornithine carbamoyltransferase: Tsac_0768, Tsac_2626.
Step 2: L-Citrulline + L-Aspartate <=> N-(L-Arginino)succinate. ATP + L-Citrulline + L-Aspartate <=> AMP + Diphosphate + N-(L-Arginino)succinate (R01954, EC 6.3.4.5). Catalysed by argininosuccinate synthase: Tsac_0808.
Step 3: N-(L-Arginino)succinate <=> L-Arginine + Fumarate. N-(L-Arginino)succinate <=> Fumarate + L-Arginine (R01086, EC 4.3.2.1). Catalysed by argininosuccinate lyase: Tsac_0809.

Reaction sequence 27
Step 1: UDP-N,N'-diacetylbacillosamine <=> 2,4-Diacetamido-2,4,6-trideoxy-D-mannopyranose. UDP-N,N'-diacetylbacillosamine + H2O <=> UDP + 2,4-Diacetamido-2,4,6-trideoxy-D-mannopyranose (R10187, EC 3.2.1.184). Catalysed by GDP/UDP-N,N'-diacetylbacillosamine 2-epimerase (hydrolysing): Tsac_2669.
Step 2: 2,4-Diacetamido-2,4,6-trideoxy-D-mannopyranose <=> N,N'-Diacetyllegionaminate. 2,4-Diacetamido-2,4,6-trideoxy-D-mannopyranose + Phosphoenolpyruvate + H2O <=> N,N'-Diacetyllegionaminate + Orthophosphate (R10304, EC 2.5.1.101). Catalysed by N,N'-diacetyllegionaminate synthase: Tsac_2668.
Step 3: N,N'-Diacetyllegionaminate <=> CMP-N,N'-diacetyllegionaminate. CTP + N,N'-Diacetyllegionaminate <=> CMP-N,N'-diacetyllegionaminate + Diphosphate (R10182, EC 2.7.7.82). Catalysed by CMP-N,N'-diacetyllegionaminic acid synthase: Tsac_2665.

Reaction sequence 28
Step 1: D-Fructose 6-phosphate <=> D-Mannose 6-phosphate. D-Mannose 6-phosphate <=> D-Fructose 6-phosphate (R00772, EC 5.3.1.8). Catalysed by mannose-6-phosphate isomerase: Tsac_2471.
Step 2: D-Mannose 6-phosphate <=> D-Mannose 1-phosphate (R01818, EC 5.4.2.8). Catalysed by phosphomannomutase / phosphoglucomutase: Tsac_1474; mannose-1-phosphate guanylyltransferase / phosphomannomutase: Tsac_1188.
Step 3: D-Mannose 1-phosphate <=> GDP-mannose. GTP + D-Mannose 1-phosphate <=> Diphosphate + GDP-mannose (R00885, EC 2.7.7.13). Catalysed by mannose-1-phosphate guanylyltransferase: Tsac_0624; mannose-1-phosphate guanylyltransferase / phosphomannomutase: Tsac_1188.

Reaction sequence 29
Step 1: L-Serine <=> O-Acetyl-L-serine. L-Serine + Acetyl-CoA <=> O-Acetyl-L-serine + CoA (R00586, EC 2.3.1.30). Catalysed by serine O-acetyltransferase: Tsac_0990.
Step 2: O-Acetyl-L-serine + Hydrogen sulfide <=> L-Cysteine. O-Acetyl-L-serine + Hydrogen sulfide <=> L-Cysteine + Acetate (R00897, EC 2.5.1.47). Catalysed by cysteine synthase: Tsac_1318.

Reaction sequence 30
Step 1: alpha-D-Galactose <=> alpha-D-Galactose 1-phosphate. ATP + alpha-D-Galactose <=> ADP + alpha-D-Galactose 1-phosphate (R01092, EC 2.7.1.6). Catalysed by galactokinase: Tsac_1295.
Step 2: alpha-D-Galactose 1-phosphate <=> UDP-alpha-D-galactose. UDP-glucose + alpha-D-Galactose 1-phosphate <=> D-Glucose 1-phosphate + UDP-alpha-D-galactose (R00955, EC 2.7.7.12). Catalysed by UDPglucose--hexose-1-phosphate uridylyltransferase: Tsac_0195, Tsac_1294.

Reaction sequence 31
Step 1: Acetyl-CoA <=> Acetyl phosphate. Acetyl-CoA + Orthophosphate <=> CoA + Acetyl phosphate (R00230, EC 2.3.1.8). Catalysed by phosphate acetyltransferase: Tsac_1744; putative phosphotransacetylase: Tsac_0213.
Step 2: Acetyl phosphate <=> Acetate. ATP + Acetate <=> ADP + Acetyl phosphate (R00315, EC 2.7.2.1). Catalysed by acetate kinase: Tsac_1745.

Reaction sequence 32 (genes listed for only part of it)
Step 1: Uroporphyrinogen III <=> Precorrin 2. 2 S-Adenosyl-L-methionine + Uroporphyrinogen III <=> 2 S-Adenosyl-L-homocysteine + Precorrin 2 (R03194, EC 2.1.1.107). Catalysed by uroporphyrinogen III methyltransferase / synthase: Tsac_1651.
Step 2: Precorrin 2 <=> Sirohydrochlorin. Precorrin 2 + NAD+ <=> Sirohydrochlorin + NADH + H+ (R03947, EC 1.3.1.76). Catalysed by precorrin-2 dehydrogenase: Tsac_1653.
Step 3: Sirohydrochlorin <=> Cobalt-sirohydrochlorin. Reaction R05807. No gene is listed for this step.
Step 4: Cobalt-sirohydrochlorin <=> Cobalt-factor III. Cobalt-sirohydrochlorin + S-Adenosyl-L-methionine <=> Cobalt-factor III + S-Adenosyl-L-homocysteine (R05808, EC 2.1.1.151). Catalysed by precorrin-2/cobalt-factor-2 C20-methyltransferase: Tsac_2641.
Step 5: Cobalt-factor III <=> Cobalt-precorrin 4. S-Adenosyl-L-methionine + Cobalt-factor III + Reduced acceptor <=> S-Adenosyl-L-homocysteine + Cobalt-precorrin 4 + Acceptor (R11580, EC 2.1.1.272). Catalysed by precorrin-3B C17-methyltransferase / cobalt-factor III methyltransferase: Tsac_2638.
Step 6: Cobalt-precorrin 4 <=> Cobalt-precorrin 5A. Cobalt-precorrin 4 + S-Adenosyl-L-methionine <=> Cobalt-precorrin 5A + S-Adenosyl-L-homocysteine (R05810, EC 2.1.1.271). Catalysed by precorrin-4/cobalt-precorrin-4 C11-methyltransferase: Tsac_2640.
Step 7: Cobalt-precorrin 5A <=> Cobalt-precorrin 5B. Cobalt-precorrin 5A + H2O <=> Cobalt-precorrin 5B + Acetaldehyde (R07772, EC 3.7.1.12). Catalysed by cobalt-precorrin 5A hydrolase: Tsac_2639.
Step 8: Cobalt-precorrin 5B <=> Cobalt-precorrin 6. Cobalt-precorrin 5B + S-Adenosyl-L-methionine <=> Cobalt-precorrin 6 + S-Adenosyl-L-homocysteine (R07773, EC 2.1.1.195). Catalysed by cobalt-precorrin-5B (C1)-methyltransferase: Tsac_2644.
Step 9: Cobalt-precorrin 6 <=> Cobalt-dihydro-precorrin 6. Cobalt-precorrin 6 + NADH + H+ <=> Cobalt-dihydro-precorrin 6 + NAD+ (R05812, EC 1.3.1.106). Catalysed by precorrin-6A/cobalt-precorrin-6A reductase: Tsac_2637.
Step 10: Cobalt-dihydro-precorrin 6 <=> Cobalt-precorrin 7. Cobalt-dihydro-precorrin 6 + S-Adenosyl-L-methionine <=> Cobalt-precorrin 7 + S-Adenosyl-L-homocysteine + CO2 (R07774, EC 2.1.1.196). Catalysed by cobalt-precorrin-6B (C15)-methyltransferase: Tsac_2642.
Step 11: Cobalt-precorrin 7 <=> Cobalt-precorrin 8. Cobalt-precorrin 7 + S-Adenosyl-L-methionine <=> Cobalt-precorrin 8 + S-Adenosyl-L-homocysteine (R07775, EC 2.1.1.289). Catalysed by cobalt-precorrin-7 (C5)-methyltransferase: Tsac_2643.
Step 12: Cobalt-precorrin 8 <=> Cobyrinate (R05814, EC 5.4.99.60). Catalysed by precorrin-8X/cobalt-precorrin-8 methylmutase: Tsac_2645.
Step 13: Cobyrinate <=> Cob(II)yrinate a,c diamide. Cobyrinate + 2 L-Glutamine + 2 ATP + 2 H2O <=> Cob(II)yrinate a,c diamide + 2 L-Glutamate + 2 ADP + 2 Orthophosphate (R05815, EC 6.3.5.11). Catalysed by cobyrinic acid a,c-diamide synthase: Tsac_0065.

Reaction sequence 33 (genes listed for only part of it)
Step 1: beta-D-Glucose 6-phosphate <=> D-Glucono-1,5-lactone 6-phosphate. beta-D-Glucose 6-phosphate + NADP+ <=> D-Glucono-1,5-lactone 6-phosphate + NADPH + H+ (R02736, EC 1.1.1.363, 1.1.1.49). Catalysed by glucose-6-phosphate 1-dehydrogenase: Tsac_1610. Alternatively: beta-D-Glucose 6-phosphate + NAD+ <=> D-Glucono-1,5-lactone 6-phosphate + NADH + H+ (R10907, EC 1.1.1.363). Catalysed by glucose-6-phosphate 1-dehydrogenase: Tsac_1610.
Step 2: D-Glucono-1,5-lactone 6-phosphate <=> 6-Phospho-D-gluconate. Reaction R02035. No gene is listed for this step.
Step 3: 6-Phospho-D-gluconate <=> D-Ribulose 5-phosphate. 6-Phospho-D-gluconate + NADP+ <=> D-Ribulose 5-phosphate + CO2 + NADPH + H+ (R01528, EC 1.1.1.44). Catalysed by 6-phosphogluconate dehydrogenase: Tsac_0154. Alternatively: 6-Phospho-D-gluconate + NAD+ <=> D-Ribulose 5-phosphate + CO2 + NADH + H+ (R10221, EC 1.1.1.343). Catalysed by 6-phosphogluconate dehydrogenase: Tsac_0154.
Step 4: D-Ribulose 5-phosphate <=> D-Xylulose 5-phosphate. Reaction R01529 (Tsac_1728), as in step 4 of reaction sequence 14.
Step 5: From the product of step 3: D-Ribulose 5-phosphate <=> D-Ribose 5-phosphate. Reaction R01056 (Tsac_0317), as in step 5 of reaction sequence 14.
Step 6: D-Ribose 5-phosphate + D-Xylulose 5-phosphate <=> Sedoheptulose 7-phosphate + D-Glyceraldehyde 3-phosphate. Reaction R01641 (Tsac_0261, Tsac_0262, Tsac_2004), as in step 3 of reaction sequence 14.
Step 7: Sedoheptulose 7-phosphate + D-Glyceraldehyde 3-phosphate <=> D-Erythrose 4-phosphate + D-Fructose 6-phosphate. Reaction R08575 (Tsac_0327), as in step 2 of reaction sequence 14.
Step 8: D-Erythrose 4-phosphate + D-Xylulose 5-phosphate <=> D-Fructose 6-phosphate + D-Glyceraldehyde 3-phosphate. Reaction R01067 (Tsac_0261, Tsac_0262, Tsac_2004), as in step 1 of reaction sequence 14.
Step 9: D-Fructose 6-phosphate <=> alpha-D-Glucose 6-phosphate. Reaction R13199 (Tsac_1393), as in step 2 of reaction sequence 3.
Step 10: alpha-D-Glucose 6-phosphate <=> beta-D-Glucose 6-phosphate (R02739, EC 5.3.1.9). Catalysed by glucose-6-phosphate isomerase: Tsac_1393.

Reaction sequence 34
Step 1: 5-Phospho-alpha-D-ribose 1-diphosphate <=> 1-(5-Phospho-D-ribosyl)-ATP. 1-(5-Phospho-D-ribosyl)-ATP + Diphosphate <=> ATP + 5-Phospho-alpha-D-ribose 1-diphosphate (R01071, EC 2.4.2.17). Catalysed by ATP phosphoribosyltransferase regulatory subunit: Tsac_1173.
Step 2: 1-(5-Phospho-D-ribosyl)-ATP <=> Phosphoribosyl-AMP. 1-(5-Phospho-D-ribosyl)-ATP + H2O <=> Phosphoribosyl-AMP + Diphosphate (R04035, EC 3.6.1.31). Catalysed by phosphoribosyl-AMP cyclohydrolase / phosphoribosyl-ATP pyrophosphohydrolase: Tsac_1182.
Step 3: Phosphoribosyl-AMP <=> 5-(5-Phospho-D-ribosylaminoformimino)-1-(5-phosphoribosyl)-imidazole-4-carboxamide. Phosphoribosyl-AMP + H2O <=> 5-(5-Phospho-D-ribosylaminoformimino)-1-(5-phosphoribosyl)-imidazole-4-carboxamide (R04037, EC 3.5.4.19). Catalysed by phosphoribosyl-AMP cyclohydrolase / phosphoribosyl-ATP pyrophosphohydrolase: Tsac_1182.
Step 4: 5-(5-Phospho-D-ribosylaminoformimino)-1-(5-phosphoribosyl)-imidazole-4-carboxamide <=> N-(5'-Phospho-D-1'-ribulosylformimino)-5-amino-1-(5''-phospho-D-ribosyl)-4-imidazolecarboxamide (R04640, EC 5.3.1.16). Catalysed by phosphoribosylformimino-5-aminoimidazole carboxamide ribotide isomerase: Tsac_1180.
Step 5: N-(5'-Phospho-D-1'-ribulosylformimino)-5-amino-1-(5''-phospho-D-ribosyl)-4-imidazolecarboxamide <=> D-erythro-1-(Imidazol-4-yl)glycerol 3-phosphate. N-(5'-Phospho-D-1'-ribulosylformimino)-5-amino-1-(5''-phospho-D-ribosyl)-4-imidazolecarboxamide + L-Glutamine <=> D-erythro-1-(Imidazol-4-yl)glycerol 3-phosphate + 1-(5'-Phosphoribosyl)-5-amino-4-imidazolecarboxamide + L-Glutamate (R04558, EC 4.3.2.10). Catalysed by imidazole glycerol-phosphate synthase subunit HisF: Tsac_1181; imidazole glycerol-phosphate synthase subunit HisH: Tsac_1179.
Step 6: D-erythro-1-(Imidazol-4-yl)glycerol 3-phosphate <=> 3-(Imidazol-4-yl)-2-oxopropyl phosphate. D-erythro-1-(Imidazol-4-yl)glycerol 3-phosphate <=> 3-(Imidazol-4-yl)-2-oxopropyl phosphate + H2O (R03457, EC 4.2.1.19). Catalysed by imidazoleglycerol-phosphate dehydratase: Tsac_1178.
Step 7: 3-(Imidazol-4-yl)-2-oxopropyl phosphate <=> L-Histidinol phosphate. L-Histidinol phosphate + 2-Oxoglutarate <=> 3-(Imidazol-4-yl)-2-oxopropyl phosphate + L-Glutamate (R03243, EC 2.6.1.9). Catalysed by histidinol-phosphate aminotransferase: Tsac_1177.
Step 8: L-Histidinol phosphate <=> L-Histidinol. L-Histidinol phosphate + H2O <=> L-Histidinol + Orthophosphate (R03013, EC 3.1.3.15). Catalysed by histidinol-phosphatase (PHP family): Tsac_0367.
Step 9: L-Histidinol <=> L-Histidinal. L-Histidinol + NAD+ <=> L-Histidinal + NADH + H+ (R03012, EC 1.1.1.23). Catalysed by histidinol dehydrogenase: Tsac_1176.
Step 10: L-Histidinal <=> L-Histidine. L-Histidinal + H2O + NAD+ <=> L-Histidine + NADH + H+ (R01163, EC 1.1.1.23). Catalysed by histidinol dehydrogenase: Tsac_1176.

Reaction sequence 35 (genes listed for only part of it)
Step 1: 5-Phospho-alpha-D-ribose 1-diphosphate + L-Glutamine <=> 5-Phosphoribosylamine. 5-Phosphoribosylamine + Diphosphate + L-Glutamate <=> L-Glutamine + 5-Phospho-alpha-D-ribose 1-diphosphate + H2O (R01072, EC 2.4.2.14). Catalysed by amidophosphoribosyltransferase: Tsac_2581.
Step 2: 5-Phosphoribosylamine <=> 5'-Phosphoribosylglycinamide. ATP + 5-Phosphoribosylamine + Glycine <=> ADP + Orthophosphate + 5'-Phosphoribosylglycinamide (R04144, EC 6.3.4.13). Catalysed by phosphoribosylamine---glycine ligase: Tsac_2577.
Step 3: 5'-Phosphoribosylglycinamide <=> 5'-Phosphoribosyl-N-formylglycinamide. 10-Formyltetrahydrofolate + 5'-Phosphoribosylglycinamide <=> Tetrahydrofolate + 5'-Phosphoribosyl-N-formylglycinamide (R04325, EC 2.1.2.2). Catalysed by phosphoribosylglycinamide formyltransferase 1: Tsac_2579.
Step 4: 5'-Phosphoribosyl-N-formylglycinamide <=> 2-(Formamido)-N1-(5'-phosphoribosyl)acetamidine. ATP + 5'-Phosphoribosyl-N-formylglycinamide + L-Glutamine + H2O <=> ADP + Orthophosphate + 2-(Formamido)-N1-(5'-phosphoribosyl)acetamidine + L-Glutamate (R04463, EC 6.3.5.3). Catalysed by phosphoribosylformylglycinamidine synthase: Tsac_1639.
Step 5: 2-(Formamido)-N1-(5'-phosphoribosyl)acetamidine <=> Aminoimidazole ribotide. ATP + 2-(Formamido)-N1-(5'-phosphoribosyl)acetamidine <=> ADP + Orthophosphate + Aminoimidazole ribotide (R04208, EC 6.3.3.1). Catalysed by phosphoribosylformylglycinamidine cyclo-ligase: Tsac_2580.
Step 6: Aminoimidazole ribotide <=> 5-Carboxyamino-1-(5-phospho-D-ribosyl)imidazole. Reaction R07404. No gene is listed for this step.
Step 7: 5-Carboxyamino-1-(5-phospho-D-ribosyl)imidazole <=> 1-(5-Phospho-D-ribosyl)-5-amino-4-imidazolecarboxylate (R07405, EC 5.4.99.18). Catalysed by 5-(carboxyamino)imidazole ribonucleotide mutase: Tsac_2583.
Step 8: 1-(5-Phospho-D-ribosyl)-5-amino-4-imidazolecarboxylate <=> 1-(5'-Phosphoribosyl)-5-amino-4-(N-succinocarboxamide)-imidazole. ATP + 1-(5-Phospho-D-ribosyl)-5-amino-4-imidazolecarboxylate + L-Aspartate <=> ADP + Orthophosphate + 1-(5'-Phosphoribosyl)-5-amino-4-(N-succinocarboxamide)-imidazole (R04591, EC 6.3.2.6). Catalysed by phosphoribosylaminoimidazole-succinocarboxamide synthase: Tsac_2582.
Step 9: 1-(5'-Phosphoribosyl)-5-amino-4-(N-succinocarboxamide)-imidazole <=> 1-(5'-Phosphoribosyl)-5-amino-4-imidazolecarboxamide. 1-(5'-Phosphoribosyl)-5-amino-4-(N-succinocarboxamide)-imidazole <=> Fumarate + 1-(5'-Phosphoribosyl)-5-amino-4-imidazolecarboxamide (R04559, EC 4.3.2.2). Catalysed by adenylosuccinate lyase: Tsac_1858.
Step 10: 1-(5'-Phosphoribosyl)-5-amino-4-imidazolecarboxamide <=> 1-(5'-Phosphoribosyl)-5-formamido-4-imidazolecarboxamide. 10-Formyltetrahydrofolate + 1-(5'-Phosphoribosyl)-5-amino-4-imidazolecarboxamide <=> Tetrahydrofolate + 1-(5'-Phosphoribosyl)-5-formamido-4-imidazolecarboxamide (R04560, EC 2.1.2.3). Catalysed by phosphoribosylaminoimidazolecarboxamide formyltransferase / IMP cyclohydrolase: Tsac_2578.
Step 11: 1-(5'-Phosphoribosyl)-5-formamido-4-imidazolecarboxamide <=> IMP. IMP + H2O <=> 1-(5'-Phosphoribosyl)-5-formamido-4-imidazolecarboxamide (R01127, EC 3.5.4.10). Catalysed by phosphoribosylaminoimidazolecarboxamide formyltransferase / IMP cyclohydrolase: Tsac_2578.

Reaction sequence 36 (genes listed for only part of it)
Step 1: Acetyl-CoA + Oxaloacetate <=> Citrate. Reaction R00351. No gene is listed for this step.
Step 2: Citrate <=> Isocitrate. Citrate <=> cis-Aconitate + H2O (R01325, EC 4.2.1.3). Catalysed by aconitate hydratase: Tsac_0028. Then: Isocitrate <=> cis-Aconitate + H2O (R01900, EC 4.2.1.3). Catalysed by aconitate hydratase: Tsac_0028. Alternatively: Citrate <=> Isocitrate (R01324, EC 4.2.1.3). Catalysed by aconitate hydratase: Tsac_0028.
Step 3: Isocitrate <=> 2-Oxoglutarate. Isocitrate + NADP+ <=> Oxalosuccinate + NADPH + H+ (R01899, EC 1.1.1.42). Catalysed by isocitrate dehydrogenase: Tsac_0047. Then: Oxalosuccinate <=> 2-Oxoglutarate + CO2 (R00268, EC 1.1.1.42). Catalysed by isocitrate dehydrogenase: Tsac_0047. Alternatively: Isocitrate + NADP+ <=> 2-Oxoglutarate + CO2 + NADPH + H+ (R00267, EC 1.1.1.42). Catalysed by isocitrate dehydrogenase: Tsac_0047.
Step 4: 2-Oxoglutarate + Enzyme N6-(lipoyl)lysine => [Dihydrolipoyllysine-residue succinyltransferase] S-succinyldihydrolipoyllysine. Reaction R00621 then R03316 or R01700. No gene is listed for this step.
Step 5: [Dihydrolipoyllysine-residue succinyltransferase] S-succinyldihydrolipoyllysine => Succinyl-CoA + Enzyme N6-(dihydrolipoyl)lysine. Reaction R02570. No gene is listed for this step.
Step 6: Enzyme N6-(dihydrolipoyl)lysine <=> Enzyme N6-(lipoyl)lysine. Reaction R07618 (Tsac_2347), as in step 4 of reaction sequence 22.
- Alternative to steps 4-5: 2-Oxoglutarate <=> Succinyl-CoA. 2 Reduced ferredoxin + Succinyl-CoA + CO2 + 2 H+ <=> 2 Oxidized ferredoxin + 2-Oxoglutarate + CoA (R01197, EC 1.2.7.11, 1.2.7.3). Catalysed by 2-oxoglutarate/2-oxoacid ferredoxin oxidoreductase subunit alpha: Tsac_0380, Tsac_1065, Tsac_2162, Tsac_2179; 2-oxoglutarate/2-oxoacid ferredoxin oxidoreductase subunit beta: Tsac_0381, Tsac_1066, Tsac_2161, Tsac_2178; 2-oxoglutarate ferredoxin oxidoreductase subunit delta: Tsac_1064, Tsac_2163, Tsac_2180; 2-oxoglutarate ferredoxin oxidoreductase subunit gamma: Tsac_1067, Tsac_2160, Tsac_2177.
Step 7: Succinyl-CoA <=> Succinate. Reaction R00405 or R00432 or R00727 or R10343. No gene is listed for this step.
Step 8: Succinate <=> Fumarate. Reaction R02164. No gene is listed for this step.
Step 9: Fumarate <=> (S)-Malate. (S)-Malate <=> Fumarate + H2O (R01082, EC 4.2.1.2). Catalysed by fumarate hydratase subunit alpha: Tsac_0631; fumarate hydratase subunit beta: Tsac_0632.
Step 10: (S)-Malate <=> Oxaloacetate. Reaction R00342 or R00361. No gene is listed for this step.

Reaction sequence 37 (genes listed for only part of it)
Step 1: GTP <=> 2,5-Diamino-6-(5-phospho-D-ribosylamino)pyrimidin-4(3H)-one. GTP + 4 H2O <=> Formate + 2,5-Diamino-6-(5-phospho-D-ribosylamino)pyrimidin-4(3H)-one + 2 Orthophosphate (R00425, EC 3.5.4.25). Catalysed by 3,4-dihydroxy 2-butanone 4-phosphate synthase / GTP cyclohydrolase II: Tsac_0573.
Step 2: 2,5-Diamino-6-(5-phospho-D-ribosylamino)pyrimidin-4(3H)-one <=> 5-Amino-6-(5'-phosphoribosylamino)uracil. 2,5-Diamino-6-(5-phospho-D-ribosylamino)pyrimidin-4(3H)-one + H2O <=> 5-Amino-6-(5'-phosphoribosylamino)uracil + Ammonia (R03459, EC 3.5.4.26). Catalysed by diaminohydroxyphosphoribosylaminopyrimidine deaminase / 5-amino-6-(5-phosphoribosylamino)uracil reductase: Tsac_0571.
Step 3: 5-Amino-6-(5'-phosphoribosylamino)uracil <=> 5-Amino-6-(5'-phospho-D-ribitylamino)uracil. 5-Amino-6-(5'-phospho-D-ribitylamino)uracil + NADP+ <=> 5-Amino-6-(5'-phosphoribosylamino)uracil + NADPH + H+ (R03458, EC 1.1.1.193). Catalysed by diaminohydroxyphosphoribosylaminopyrimidine deaminase / 5-amino-6-(5-phosphoribosylamino)uracil reductase: Tsac_0571.
Step 4: 5-Amino-6-(5'-phospho-D-ribitylamino)uracil <=> 5-Amino-6-(1-D-ribitylamino)uracil. Reaction R07280. No gene is listed for this step.
Step 5: New starting compound: D-Ribulose 5-phosphate <=> L-3,4-Dihydroxybutan-2-one 4-phosphate. D-Ribulose 5-phosphate <=> L-3,4-Dihydroxybutan-2-one 4-phosphate + Formate (R07281, EC 4.1.99.12). Catalysed by 3,4-dihydroxy 2-butanone 4-phosphate synthase / GTP cyclohydrolase II: Tsac_0573.
Step 6: 5-Amino-6-(1-D-ribitylamino)uracil + L-3,4-Dihydroxybutan-2-one 4-phosphate <=> 6,7-Dimethyl-8-(D-ribityl)lumazine. 5-Amino-6-(1-D-ribitylamino)uracil + L-3,4-Dihydroxybutan-2-one 4-phosphate <=> 6,7-Dimethyl-8-(D-ribityl)lumazine + 2 H2O + Orthophosphate (R04457, EC 2.5.1.78). Catalysed by 6,7-dimethyl-8-ribityllumazine synthase: Tsac_0574.
Step 7: 6,7-Dimethyl-8-(D-ribityl)lumazine <=> Riboflavin. 2 6,7-Dimethyl-8-(D-ribityl)lumazine <=> Riboflavin + 5-Amino-6-(1-D-ribitylamino)uracil (R00066, EC 2.5.1.9). Catalysed by riboflavin synthase: Tsac_0572.
Step 8: Riboflavin <=> FMN. ATP + Riboflavin <=> ADP + FMN (R00549, EC 2.7.1.26). Catalysed by riboflavin kinase / FMN adenylyltransferase: Tsac_1830.
Step 9: FMN <=> FAD. ATP + FMN <=> Diphosphate + FAD (R00161, EC 2.7.7.2). Catalysed by riboflavin kinase / FMN adenylyltransferase: Tsac_1830.

Reaction sequence 38
Step 1: ADP <=> dADP. dADP + Thioredoxin disulfide + H2O <=> Thioredoxin + ADP (R02017, EC 1.17.4.1). Catalysed by ribonucleoside-diphosphate reductase alpha chain: Tsac_0966.
Step 2: dADP <=> dATP. ATP + dADP <=> ADP + dATP (R01137, EC 2.7.4.6). Catalysed by nucleoside-diphosphate kinase: Tsac_1482.
Step 3: New starting compound: GDP <=> dGDP. dGDP + Thioredoxin disulfide + H2O <=> GDP + Thioredoxin (R02019, EC 1.17.4.1). Catalysed by ribonucleoside-diphosphate reductase alpha chain: Tsac_0966.
Step 4: dGDP <=> dGTP. ATP + dGDP <=> ADP + dGTP (R01857, EC 2.7.4.6). Catalysed by nucleoside-diphosphate kinase: Tsac_1482.
Step 5: New starting compound: CDP <=> dCDP. dCDP + Thioredoxin disulfide + H2O <=> Thioredoxin + CDP (R02024, EC 1.17.4.1). Catalysed by ribonucleoside-diphosphate reductase alpha chain: Tsac_0966.
Step 6: dCDP <=> dCTP. ATP + dCDP <=> ADP + dCTP (R02326, EC 2.7.4.6). Catalysed by nucleoside-diphosphate kinase: Tsac_1482.
Step 7: New starting compound: UDP <=> dUDP. dUDP + Thioredoxin disulfide + H2O <=> Thioredoxin + UDP (R02018, EC 1.17.4.1). Catalysed by ribonucleoside-diphosphate reductase alpha chain: Tsac_0966.
Step 8: dUDP <=> dUTP. ATP + dUDP <=> ADP + dUTP (R02331, EC 2.7.4.6). Catalysed by nucleoside-diphosphate kinase: Tsac_1482.

Reaction sequence 39 (genes listed for only part of it)
Step 1: Cob(II)yrinate a,c diamide <=> Adenosyl cobyrinate a,c diamide. 2 ATP + 2 Cob(II)yrinate a,c diamide + [Reduced NADPH---hemoprotein reductase] <=> 2 Triphosphate + 2 Adenosyl cobyrinate a,c diamide + [Oxidized NADPH---hemoprotein reductase] (R12184, EC 2.5.1.17). Catalysed by cob(I)alamin adenosyltransferase: Tsac_1520.
Step 2: Adenosyl cobyrinate a,c diamide <=> Adenosyl cobyrinate hexaamide. Adenosyl cobyrinate a,c diamide + 4 L-Glutamine + 4 ATP + 4 H2O <=> Adenosyl cobyrinate hexaamide + 4 L-Glutamate + 4 Orthophosphate + 4 ADP (R05225, EC 6.3.5.10). Catalysed by adenosylcobyric acid synthase: Tsac_0064.
Step 3: Adenosyl cobyrinate hexaamide <=> Adenosyl cobinamide. ATP + Adenosyl cobyrinate hexaamide + (R)-1-Aminopropan-2-ol <=> ADP + Orthophosphate + Adenosyl cobinamide (R07302, EC 6.3.1.10). Catalysed by adenosylcobinamide-phosphate synthase: Tsac_0063.
Step 4: Adenosyl cobinamide <=> Adenosyl cobinamide phosphate. Adenosyl cobinamide + ATP <=> Adenosyl cobinamide phosphate + ADP (R05221, EC 2.7.1.156). Catalysed by adenosylcobinamide kinase / adenosylcobinamide-phosphate guanylyltransferase: Tsac_0059. Alternatively: Adenosyl cobinamide + GTP <=> Adenosyl cobinamide phosphate + GDP (R06558, EC 2.7.1.156). Catalysed by adenosylcobinamide kinase / adenosylcobinamide-phosphate guanylyltransferase: Tsac_0059.
- Alternative to steps 3-4: Adenosyl cobyrinate hexaamide <=> Adenosyl cobinamide phosphate. Adenosyl cobyrinate hexaamide + D-1-Aminopropan-2-ol O-phosphate + ATP <=> Adenosyl cobinamide phosphate + ADP + Orthophosphate (R06529, EC 6.3.1.10). Catalysed by adenosylcobinamide-phosphate synthase: Tsac_0063.
Step 5: Adenosyl cobinamide phosphate <=> Adenosine-GDP-cobinamide. Adenosyl cobinamide phosphate + GTP <=> Adenosine-GDP-cobinamide + Diphosphate (R05222, EC 2.7.7.62). Catalysed by adenosylcobinamide kinase / adenosylcobinamide-phosphate guanylyltransferase: Tsac_0059.
Step 6: New starting compound: Dimethylbenzimidazole <=> N1-(5-Phospho-alpha-D-ribosyl)-5,6-dimethylbenzimidazole. Reaction R04148. No gene is listed for this step.
Step 7: N1-(5-Phospho-alpha-D-ribosyl)-5,6-dimethylbenzimidazole <=> alpha-Ribazole. Reaction R04594. No gene is listed for this step.
Step 8: Adenosine-GDP-cobinamide + alpha-Ribazole <=> Cobamide coenzyme. Cobamide coenzyme + GMP <=> Adenosine-GDP-cobinamide + alpha-Ribazole (R05223, EC 2.7.8.26). Catalysed by adenosylcobinamide-GDP ribazoletransferase: Tsac_0058.

Reaction sequence 40 (genes listed for only part of it)
Step 1: D-Glyceraldehyde 3-phosphate + Pyruvate <=> 1-Deoxy-D-xylulose 5-phosphate. Pyruvate + D-Glyceraldehyde 3-phosphate <=> 1-Deoxy-D-xylulose 5-phosphate + CO2 (R05636, EC 2.2.1.7). Catalysed by 1-deoxy-D-xylulose-5-phosphate synthase: Tsac_1923.
Step 2: 1-Deoxy-D-xylulose 5-phosphate <=> 2-C-Methyl-D-erythritol 4-phosphate. 2-C-Methyl-D-erythritol 4-phosphate + NADP+ <=> 1-Deoxy-D-xylulose 5-phosphate + NADPH + H+ (R05688, EC 1.1.1.267). Catalysed by 1-deoxy-D-xylulose-5-phosphate reductoisomerase: Tsac_1818.
Step 3: 2-C-Methyl-D-erythritol 4-phosphate <=> 4-(Cytidine 5'-diphospho)-2-C-methyl-D-erythritol. 2-C-Methyl-D-erythritol 4-phosphate + CTP <=> 4-(Cytidine 5'-diphospho)-2-C-methyl-D-erythritol + Diphosphate (R05633, EC 2.7.7.60). Catalysed by 2-C-methyl-D-erythritol 4-phosphate cytidylyltransferase: Tsac_0984.
Step 4: 4-(Cytidine 5'-diphospho)-2-C-methyl-D-erythritol <=> 2-Phospho-4-(cytidine 5'-diphospho)-2-C-methyl-D-erythritol. 4-(Cytidine 5'-diphospho)-2-C-methyl-D-erythritol + ATP <=> 2-Phospho-4-(cytidine 5'-diphospho)-2-C-methyl-D-erythritol + ADP (R05634, EC 2.7.1.148). Catalysed by 4-diphosphocytidyl-2-C-methyl-D-erythritol kinase: Tsac_0748.
Step 5: 2-Phospho-4-(cytidine 5'-diphospho)-2-C-methyl-D-erythritol <=> 2-C-Methyl-D-erythritol 2,4-cyclodiphosphate. 2-Phospho-4-(cytidine 5'-diphospho)-2-C-methyl-D-erythritol <=> 2-C-Methyl-D-erythritol 2,4-cyclodiphosphate + CMP (R05637, EC 4.6.1.12). Catalysed by 2-C-methyl-D-erythritol 2,4-cyclodiphosphate synthase: Tsac_0986.
Step 6: 2-C-Methyl-D-erythritol 2,4-cyclodiphosphate <=> 1-Hydroxy-2-methyl-2-butenyl 4-diphosphate. 2-C-Methyl-D-erythritol 2,4-cyclodiphosphate + 2 Reduced ferredoxin <=> 1-Hydroxy-2-methyl-2-butenyl 4-diphosphate + H2O + 2 Oxidized ferredoxin (R08689, EC 1.17.7.1). Catalysed by (E)-4-hydroxy-3-methylbut-2-enyl-diphosphate synthase: Tsac_1820. Alternatively: 1-Hydroxy-2-methyl-2-butenyl 4-diphosphate + H2O + Oxidized flavodoxin <=> 2-C-Methyl-D-erythritol 2,4-cyclodiphosphate + Reduced flavodoxin (R10859, EC 1.17.7.3). Catalysed by (E)-4-hydroxy-3-methylbut-2-enyl-diphosphate synthase: Tsac_1820.
Step 7: 1-Hydroxy-2-methyl-2-butenyl 4-diphosphate <=> Isopentenyl diphosphate. 1-Hydroxy-2-methyl-2-butenyl 4-diphosphate + 2 Reduced ferredoxin + 2 H+ <=> Isopentenyl diphosphate + 2 Oxidized ferredoxin + H2O (R05884, EC 1.17.7.4). Catalysed by 4-hydroxy-3-methylbut-2-en-1-yl diphosphate reductase: Tsac_1875.
Step 8: Isopentenyl diphosphate <=> Dimethylallyl diphosphate. Reaction R01123. No gene is listed for this step.

Reaction sequence 41 (genes listed for only part of it)
Step 1: L-Aspartate <=> 4-Phospho-L-aspartate. Reaction R00480 (Tsac_1839), as in step 1 of reaction sequence 4.
Step 2: 4-Phospho-L-aspartate <=> L-Aspartate 4-semialdehyde. Reaction R02291 (Tsac_1524), as in step 2 of reaction sequence 4.
Step 3: L-Aspartate 4-semialdehyde <=> L-Homoserine. Reaction R01773 (Tsac_0376), as in step 3 of reaction sequence 8. Alternatively: Reaction R01775 (Tsac_0376), as in step 3 of reaction sequence 8.
Step 4: L-Homoserine <=> O-Succinyl-L-homoserine. Succinyl-CoA + L-Homoserine <=> CoA + O-Succinyl-L-homoserine (R01777, EC 2.3.1.46). Catalysed by homoserine O-succinyltransferase/O-acetyltransferase: Tsac_1315.
Step 5: O-Succinyl-L-homoserine <=> L-Cystathionine. Reaction R03260. No gene is listed for this step.

Name of this pathway: Metabolic pathways - Thermoanaerobacterium saccharolyticum
KEGG pathway tsh01100
